One subsystem of Model Exported from COBRA Toolbox (emilpaulitz/PCM), a genome-scale metabolic model of an organism or community that the file does not name: 8 reactions and 2 genes.

- L-Tryptophan [chloroplast] -> L-Tryptophan [cytosol] + Melatonin biosynthesis ex-/import constraint [chloroplast]. transport of tryptophan, no gene assigned.
- 5-Methoxytryptamine [cytosol] + Melatonin biosynthesis ex-/import constraint [chloroplast] -> 5-Methoxytryptamine [chloroplast]. transport of 5-methoxytryptamine, no gene assigned.
- [FA0705] CoA 2:0 [Acetyl coenzyme A] + 5-Methoxytryptamine + 0.607485 prot_Q7X9V3 -> Melatonin + CoA in the chloroplast. SNAT reaction producing melatonin, encoded by At1g32070.
- Melatonin [chloroplast] -> Melatonin [cytosol] + Melatonin precursor export pseudo metabolite [chloroplast]. transport of melatonin, no gene assigned.
- Serotonin [cytosol] + Melatonin biosynthesis ex-/import constraint [chloroplast] -> Serotonin [chloroplast]. transport of serotonin, no gene assigned.
- [FA0705] CoA 2:0 [Acetyl coenzyme A] + Serotonin + 0.234352 prot_Q9C666 -> N-Acetylserotonin + CoA in the chloroplast. acetyl-CoA:aralkylamine N-acetyltransferase (EC 2.3.1.87), encoded by At1g26220. Rhea 25217, 25218; KEGG R02911; MetaNetX MNXR146465. Imported from aragem model, gpr from Uniprot
- N-Acetylserotonin [chloroplast] -> N-Acetylserotonin [cytosol] + Melatonin precursor export pseudo metabolite [chloroplast]. transport of N-Acetylserotonin, no gene assigned.
- [FA0705] CoA 2:0 [Acetyl coenzyme A] + Serotonin + 0.307261 prot_Q7X9V3 -> N-Acetylserotonin + CoA in the chloroplast. acetyl-CoA:aralkylamine N-acetyltransferase (EC 2.3.1.87), encoded by At1g32070. Rhea 25217, 25218; KEGG R02911; MetaNetX MNXR146465. Imported from aragem model, gpr from Uniprot

Genes: At1g26220, At1g32070

Subsystem: MetaCyc:serotonin and melatonin biosynthesis II